Fatty acid activation in Micromonospora aurantiaca ATCC 27029
Subsystem of EMBL GEMs Micromonospora aurantiaca ATCC 27029, a genome-scale metabolic model of Micromonospora aurantiaca ATCC 27029. It holds 3 reactions and 5 genes.
The model file names no subsystems; reactions are grouped by the subsystem or pathway that their identifiers have in BiGG, VMH, KEGG or MetaCyc, so a group may be only a fragment of its pathway.

reaction | equation | compartment | EC | gene rule | PMID
Fatty acid  CoA ligase  hexadecanoate | ATP + CoA + Hexadecanoate (n-C16:0) -> AMP + Palmitoyl-CoA (n-C16:0CoA) + Diphosphate | cytosol | 6.2.1.3 | WP_013285923.1 or WP_013286855.1 or WP_013287568.1 or WP_013287676.1 or WP_013288753.1 | -
Fatty acid  CoA ligase  hexadecenoate | ATP + CoA + Hexadecenoate (n-C16:1) -> AMP + Hexadecenoyl-CoA (n-C16:1CoA) + Diphosphate | cytosol | - | WP_013285923.1 or WP_013288753.1 | -
Fatty acid  CoA ligase  octadecenoate | ATP + CoA + Octadecenoate (n-C18:1) -> AMP + Octadecenoyl-CoA (n-C18:1CoA) + Diphosphate | cytosol | - | WP_013285923.1 or WP_013288753.1 | -

Genes: WP_013285923.1, WP_013286855.1, WP_013287568.1, WP_013287676.1, WP_013288753.1